Nitrogen metabolism in an organism or community that the file does not name
Subsystem of Model Exported from COBRA Toolbox (bnsb-lab-iith/NAViFluX), a genome-scale metabolic model of an organism or community that the file does not name. It holds 8 reactions and 10 genes.

- H2O + CO2 → H+ + HCO3- in the cytosol. H2O + CO2 => HCO3- + H+, encoded by CNAG_02805 or CNAG_05144.
- H+ + HCO3- + Cyanate ⇌ CO2 + Carbamate in the cytosol. Cyanate + H+ + HCO3- <=> CO2 + Carbamate, encoded by CNAG_01348 or CNAG_01348.
- ATP + Carbamate ⇌ ADP + Carbamoyl phosphate in the cytosol. ATP + Carbamate <=> ADP + Carbamoyl phosphate, encoded by CNAG_00976 or CNAG_07373 or CNAG_06112.
- H2O + NADP+ + L-Glutamate ⇌ NADPH + Ammonia + 2-Oxoglutarate + H+ in the cytosol. L-Glutamate + NADP+ + H2O <=> 2-Oxoglutarate + Ammonia + NADPH + H+, encoded by CNAG_01577.
- NAD+ + 2 L-Glutamate ⇌ NADH + 2-Oxoglutarate + L-Glutamine + H+ in the cytosol. 2 L-Glutamate + NAD+ <=> L-Glutamine + 2-Oxoglutarate + NADH + H+, encoded by CNAG_04862 or CNAG_04862.
- H2O + NAD+ + L-Glutamate ⇌ NADH + Ammonia + 2-Oxoglutarate + H+ in the cytosol. L-Glutamate + NAD+ + H2O <=> 2-Oxoglutarate + Ammonia + NADH + H+, encoded by CNAG_00879 or CNAG_04862 or CNAG_04862.
- ATP + Carbamate ⇌ ADP + Carbamoyl phosphate in the unknownCompartment3. ATP + Carbamate <=> ADP + Carbamoyl phosphate, encoded by CNAG_07373 or CNAG_00976 or CNAG_06112.
- ATP + Ammonia + L-Glutamate → ADP + Orthophosphate + L-Glutamine in the cytosol. ATP + L-Glutamate + Ammonia => ADP + Orthophosphate + L-Glutamine, encoded by CNAG_00457 or CNAG_00457.

Genes: CNAG_02805, CNAG_05144, CNAG_00976, CNAG_07373, CNAG_06112, CNAG_01577, CNAG_01348, CNAG_04862, CNAG_00457, CNAG_00879